Flavonoid, isoflavonoid, and polyphenol metabolism in Pseudomonas aeruginosa PA45
Subsystem of AGORA2 Pseudomonas aeruginosa PA45, a genome-scale metabolic model of Pseudomonas aeruginosa PA45, version 2.01. It holds 29 reactions and 34 genes.
Reactions are grouped by the subsystem they have in other AGORA2 strains.

1. S-Adenosyl-L-methionine:zymosterol C-methyltransferase (AMZMT)
   S-Adenosyl-L-methionine + zymosterol <-> S-Adenosyl-L-homocysteine + Fecosterol + H+  (cytoplasm)
   Genes: H734_RS28655 or WP_003459224.1 or WP_003117224.1

2. S-Adenosyl-L-methionine: Cycloartenol Methyltransferase (CARTNLMT)
   S-Adenosyl-L-methionine + Cycloartenol <-> 24-Methylenecycloartanol + S-Adenosyl-L-homocysteine + H+  (cytoplasm)
   Genes: WP_003117224.1 or WP_003459224.1 or H734_RS28655

3. S-Adenosyl-L-methionine:cytochrome-c-L-lysine N6-methyltransferase (CCLYSMT)
   Protein N6,N6-dimethyl-L-lysine + S-Adenosyl-L-methionine <-> Protein N6,N6,N6-trimethyl-L-lysine + S-Adenosyl-L-homocysteine  (cytoplasm)
   Genes: H734_RS12155

4. S-Adenosyl-L-methionine:calmodulin-L-lysine N6-methyltransferase (CLYSMT)
   S-Adenosyl-L-methionine + Calmodulin L-lysine <-> S-Adenosyl-L-homocysteine + Calmodulin N6-methyl-L-lysine + H+  (cytoplasm)
   Genes: H734_RS12155

5. S-adenosyl-L-methionine:16-methoxy-2,3-dihydro-3-hydroxytabersonine N-methyltransferase (MDHHTMT)
   16-Methoxy-2,3-dihydro-3-hydroxytabersonine + S-Adenosyl-L-methionine <-> S-Adenosyl-L-homocysteine + Deacetoxyvindoline + H+  (cytoplasm)
   Genes: WP_003457157.1 or WP_003087450.1 or H734_RS03345 or H734_RS22445

6. S-Adenosyl-L-methionine:5,7,4-trihydroxyflavone 4-O-methyltransferase (SMTHFMT)
   S-Adenosyl-L-methionine + Apigenin <-> Acacetin + S-Adenosyl-L-homocysteine + H+  (cytoplasm)
   Genes: H734_RS30925 or H734_RS26700

7. 2,7-dihydroxy-4-methoxyisoflavanone hydro-lyase (DHMISHL)
   2,7-Dihydroxy-4-methoxyisoflavanone <-> Formononetin + H2O  (cytoplasm)
   Genes: WP_003103182.1

8. Deoxylimonate A-ring-lactonohydrolase (DOLH)
   Deoxylimonate + H2O <-> Deoxylimononic acid D-ring-lactone + H+  (cytoplasm)
   Genes: WP_003122122.1 or H734_RS12835 or WP_003451500.1 or H734_RS28475

9. hydroxycinnamoyl-CoA:anthocyanidin 3,5-diglucoside 5-O-glucoside-6-O-hydroxycinnamoyltransferase (HCCOAHCLT)
   Caffeoyl-CoA + Pelargonidin 3,5-di-beta-D-glucoside <-> CoA + H+ + Pelargonidin 3-glucoside 5-caffeoylglucoside  (cytoplasm)
   Genes: H734_RS26765

10. hydroxycinnamoyl-CoA:anthocyanidin 3,5-diglucoside 5-O-glucoside-6-O-hydroxycinnamoyltransferase (HCCOAHCMLT)
   Caffeoyl-CoA + Delphinidin 3,5-diglucoside <-> CoA + Delphinidin 3-glucoside 5-caffoyl-glucoside + H+  (cytoplasm)
   Genes: H734_RS26765

11. hydroxycinnamoyl-CoA:anthocyanidin 3,5-diglucoside 5-O-glucoside-6-O-hydroxycinnamoyltransferase (HCCOAHCT)
   4-coumaroyl-CoA(4-) + Pelargonidin 3,5-di-beta-D-glucoside <-> Pelargonidin 3-O-beta-D-glucoside 5-O-(6-coumaroyl-beta-D-glucoside) + CoA  (cytoplasm)
   Genes: H734_RS26765

12. hydroxycinnamoyl-CoA:anthocyanidin 3,5-diglucoside 5-O-glucoside-6-O-hydroxycinnamoyltransferase (HCLCOAHCT)
   4-coumaroyl-CoA(4-) + Delphinidin 3,5-diglucoside <-> Delphinidin 3-O-beta-D-glucoside 5-O-(6-coumaroyl-beta-D-glucoside) + CoA  (cytoplasm)
   Genes: H734_RS26765

13. hydroxycinnamoyl-CoA:anthocyanidin 3,5-diglucoside 5-O-glucoside-6-O-hydroxycinnamoyltransferase (HCMLCOAHCLT)
   Caffeoyl-CoA + Cyanin <-> Cyanidin 3-glucoside 5-caffeoylglucoside + CoA + H+  (cytoplasm)
   Genes: H734_RS26765

14. hydroxycinnamoyl-CoA:anthocyanidin 3,5-diglucoside 5-O-glucoside-6-O-hydroxycinnamoyltransferase (HCMLCOAHCT)
   4-coumaroyl-CoA(4-) + Cyanin <-> Cyanidin 3-O-beta-D-glucoside 5-O-(6-coumaroyl-beta-D-glucoside) + CoA  (cytoplasm)
   Genes: H734_RS26765

15. 2-hydroxy-2,3-dihydrogenistein hydro-lyase (genistein-forming) (HDHGHL)
   2-Hydroxy-2,3-dihydrogenistein <-> Genistein + H2O  (cytoplasm)
   Genes: WP_003103182.1

16. Kievitone-hydrate hydro-lyase (KVTNHHL)
   Kievitone hydrate <-> H2O + Kievitone  (cytoplasm)
   Genes: H734_RS04315 or H734_RS03160

17. (R)-limonene,NADPH: oxygen oxidoreductase (6-hydroxylating) (LOOR)
   H+ + (+)-Limonene + NADPH + O2 -> H2O + NADP+ + (4S,6R)-trans-Carveol  (cytoplasm)
   Genes: WP_003452412.1

18. Malonyl-CoA:cinnamoyl-CoA malonyltransferase (cyclizing) (MCOACMT)
   Cinnamoyl-CoA + 2 H+ + 3 Malonyl-CoA <-> 4 CO2 + 4 CoA + Pinosylvin  (cytoplasm)
   Genes: H734_RS21975

19. Malonyl-CoA:anthranilate N-malonyltransferase (MCOAMT)
   anthranilate + Malonyl-CoA <-> CoA + N-Malonylanthranilate  (cytoplasm)
   Genes: WP_003092431.1 or H734_RS14700

20. 4-Methylcatechol:oxygen 1,2-oxidoreductase(decyclizing) (MCOOR)
   4-Methylcatechol + O2 <-> 3-Methyl-cis,cis-muconate + 2 H+  (cytoplasm)
   Genes: WP_003113307.1 or H734_RS08140

21. (R)-mandelate:NAD+ 2-oxidoreductase (MNDLTOR)
   NAD+ + (R)-Mandelate <-> Benzoylformate + H+ + NADH  (cytoplasm)
   Genes: H734_RS11900 or H734_RS12875 or WP_003111187.1

22. Feruloyl-CoA:quinate O-(hydroxycinnamoyl)transferase (QNTHCT)
   Feruloyl-CoA + Quinate <-> CoA + H+ + O-Feruloylquinate  (cytoplasm)
   Genes: H734_RS17905

23. quercetin:oxygen 2,3-oxidoreductase (decyclizing) (QRCTNOR)
   O2 + Quercetin <-> 2-Protocatechoylphloroglucinolcarboxylate + carbon monoxide  (cytoplasm)
   Genes: WP_003145400.1

24. (R)-(+)-Citronellal:NAD+ Oxidoreductase (RCTRNLOR)
   H2O + NAD+ + (R)-(+)-Citronellal <-> Citronellate + 2 H+ + NADH  (cytoplasm)
   Genes: H734_RS11900 or H734_RS12875 or WP_003111187.1

25. (S)-(-)-Citronellal:NAD+ Oxidoreductase (SCTRNLOR)
   H2O + NAD+ + (S)-3,7-Dimethyloct-6-enal <-> Citronellate + 2 H+ + NADH  (cytoplasm)
   Genes: H734_RS12875 or WP_003111187.1 or H734_RS11900

26. 2,7,4-trihydroxyisoflavanone hydro-lyase (daidzein-forming) (THIFHL)
   2,7,4-Trihydroxyisoflavanone <-> Daidzein + H2O  (cytoplasm)
   Genes: WP_003103182.1

27. thiomorpholine-3-carboxylate:NADP+ 5,6-oxidoreductase (TMCOR)
   NADP+ + Thiomorpholine 3-carboxylate <-> 3,4-Dehydrothiomorpholine-3-carboxylate + H+ + NADPH  (cytoplasm)
   Genes: WP_003089470.1 or WP_003082483.1 or H734_RS07390 or H734_RS13585

28. thiomorpholine-3-carboxylate:NAD+ 5,6-oxidoreductase (TMRPNCOR)
   NAD+ + Thiomorpholine 3-carboxylate <-> 3,4-Dehydrothiomorpholine-3-carboxylate + H+ + NADH  (cytoplasm)
   Genes: H734_RS13585 or H734_RS07390 or WP_003082483.1 or WP_003089470.1

29. UDPglucose:gibberellin 2-O-beta-D-glucosyltransferase (UDPGBGT)
   Gibberellin 3 + UDPglucose <-> Gibberellin 2-O-beta-D-glucoside + H+ + UDP  (cytoplasm)
   Genes: WP_003162294.1